Ribosome - Campylobacter jejuni subsp. jejuni 00-1597
KEGG pathway cjl03010
Organism: Campylobacter jejuni subsp. jejuni 00-1597 (Prokaryotes > Bacteria > Campylobacterota > Campylobacter)
The steps and any description are KEGG's general ones. This genome's genes are matched to them by orthology.
Class: Genetic Information Processing > Translation

## Genes
- PJ17_04310: 30S ribosomal protein S1 [K02945]
- PJ17_06040: 30S ribosomal protein S2 [K02967]
- PJ17_08935: 30S ribosomal protein S3 [K02982]
- PJ17_08300: 30S ribosomal protein S4 [K02986]
- PJ17_08880: 30S ribosomal protein S5 [K02988]
- PJ17_05495: 30S ribosomal protein S6 [K02990]
- PJ17_02390: 30S ribosomal protein S7 [K02992]
- PJ17_08895: 30S ribosomal protein S8 [K02994]
- PJ17_07740: 30S ribosomal protein S9 [K02996]
- PJ17_08970: 30S ribosomal protein S10 [K02946]
- PJ17_08295: 30S ribosomal protein S11 [K02948]
- PJ17_02385: 30S ribosomal protein S12 [K02950]
- PJ17_08290: 30S ribosomal protein S13 [K02952]
- rpsN (PJ17_08900): 30S ribosomal protein S14 [K02954]
- PJ17_04260: 30S ribosomal protein S15 [K02956]
- PJ17_03440: 30S ribosomal protein S16 [K02959]
- PJ17_08920: 30S ribosomal protein S17 [K02961]
- PJ17_05505: 30S ribosomal protein S18 [K02963]
- PJ17_08945: 30S ribosomal protein S19 [K02965]
- PJ17_08385: 30S ribosomal protein S20 [K02968]
- PJ17_01795: 30S ribosomal protein S21 [K02970]
- PJ17_02360: 50S ribosomal protein L1 [K02863]
- PJ17_08950: 50S ribosomal protein L2 [K02886]
- PJ17_08965: 50S ribosomal protein L3 [K02906]
- PJ17_08960: 50S ribosomal protein L4 [K02926]
- PJ17_08905: 50S ribosomal protein L5 [K02931]
- PJ17_08890: 50S ribosomal protein L6 [K02933]
- PJ17_02370: 50S ribosomal protein L7 [K02935]
- PJ17_03220: 50S ribosomal protein L9 [K02939]
- PJ17_02365: 50S ribosomal protein L10 [K02864]
- PJ17_02355: 50S ribosomal protein L11 [K02867]
- PJ17_07745: 50S ribosomal protein L13 [K02871]
- PJ17_08915: 50S ribosomal protein L14 [K02874]
- PJ17_08875: 50S ribosomal protein L15 [K02876]
- PJ17_08930: 50S ribosomal protein L16 [K02878]
- PJ17_08310: 50S ribosomal protein L17 [K02879]
- PJ17_08885: 50S ribosomal protein L18 [K02881]
- PJ17_03460: 50S ribosomal protein L19 [K02884]
- PJ17_01205: 50S ribosomal protein L20 [K02887]
- PJ17_00480: 50S ribosomal protein L21 [K02888]
- PJ17_08940: 50S ribosomal protein L22 [K02890]
- PJ17_08955: 50S ribosomal protein L23 [K02892]
- rplX (PJ17_08910): 50S ribosomal protein L24 [K02895]
- PJ17_01505: 50S ribosomal protein L25 [K02897]
- PJ17_00485: 50S ribosomal protein L27 [K02899]
- PJ17_02210: 50S ribosomal protein L28 [K02902]
- PJ17_08925: 50S ribosomal protein L29 [K02904]
- PJ17_00785: 50S ribosomal protein L31 [K02909]
- PJ17_01600: 50S ribosomal protein L32 [K02911]
- PJ17_02335: 50S ribosomal protein L33 [K02913]
- PJ17_04685: 50S ribosomal protein L34 [K02914]
- PJ17_01200: 50S ribosomal protein L35 [K02916]
- rpmJ (PJ17_08285): 50S ribosomal protein L36 [K02919]
- PJ17_00150: 16S ribosomal RNA [K01977]
- PJ17_02100: 16S ribosomal RNA [K01977]
- PJ17_03595: 16S ribosomal RNA [K01977]
- PJ17_00165: 23S ribosomal RNA [K01980]
- PJ17_03610: 23S ribosomal RNA [K01980]
- PJ17_02115: 23S ribosomal RNA [K01980]
- PJ17_00170: 5S ribosomal RNA [K01985]
- PJ17_02120: 5S ribosomal RNA [K01985]
- PJ17_03615: 5S ribosomal RNA [K01985]
